Alginate biosynthesis in an organism or community that the file does not name
Subsystem of SRR9274767.asm1 (Gibbons-Lab/2021_microbiome_course_data), a genome-scale metabolic model of an organism or community that the file does not name. It holds 4 reactions and 2 genes.
The model file names no subsystems; reactions are grouped by the subsystem or pathway that their identifiers have in BiGG, VMH, KEGG or MetaCyc, so a group may be only a fragment of its pathway.

1. GDP mannose 6 dehydrogenase
   GDP-D-mannose + H2O + 2 Nicotinamide adenine dinucleotide → GDP D mannuronate + 3 H+ + 2 Nicotinamide adenine dinucleotide - reduced  (cytosol)
   Genes: k141_530_5

2. Prealginate biosynthesis from KT2440
   5 GDP D mannuronate [cytosol] + H2O [cytosol] → 5 GDP [cytosol] + 5 H+ [periplasm] + Prealginate KT2440 beta 1 4 linked copolymers of beta D mannuronic acid 5 units [periplasm]

3. O Acetylation of Alginate  5 units   acetyl coa dependent
   5 Acetyl-CoA [cytosol] + Prealginate KT2440 beta 1 4 linked copolymers of beta D mannuronic acid 5 units [periplasm] → Alginate 5 units of D mannuronate completelly acetylated [periplasm] + 5 Coenzyme A [cytosol]
   Genes: k141_1988_1

4. Alginate secretion  AlgE dependent
   Alginate 5 units of D mannuronate completelly acetylated [periplasm] → Alginate 5 units of D mannuronate completelly acetylated [extracellular space]